One subsystem of Path2Models BMID000000142028, a genome-scale metabolic model of Escherichia coli O157:H7 (strain TW14359 / EHEC): 6 reactions and 3 genes.
The model assigns no subsystems; reactions are grouped by the KEGG pathway of their KEGG reaction, so a group may be only a fragment of its pathway. Arrows are two-way because the pipeline did not curate directions.

1. R07771, EC 2.7.7.63
   AMP + a [lipoyl-carrier protein] N6-lipoyl-L-lysine <-> lipoyl-AMP(1-) + apoprotein  (intracellular)
   Genes: ECSP_5469

2. ATP:lipoate adenylyltransferase, EC 2.7.7.63
   H(+) + lipoate + ATP <-> diphosphate(3-) + lipoyl-AMP(1-)  (intracellular)
   Genes: ECSP_5469

3. lipoyl-[acp]:protein N6-lipoyltransferase, EC 2.3.1.181
   holo-[acyl-carrier protein] + a [lipoyl-carrier protein] N6-lipoyl-L-lysine <-> Lipoyl-[acp] + apoprotein  (intracellular)
   Genes: ECSP_0683

4. octanoyl-[acp]:sulfur sulfurtransferase, EC 2.8.1.8
   2 5'-deoxyadenosine + 2 L-methionine zwitterion + Lipoyl-[acp] <-> 2 S-adenosyl-L-methionine + 2 a sulfur acceptor + octanoyl-[acyl-carrier protein]  (intracellular)
   Genes: ECSP_0681

5. protein N6-(octanoyl)lysine:sulfur sulfurtransferase, EC 2.8.1.8
   2 5'-deoxyadenosine + 2 L-methionine zwitterion + a [lipoyl-carrier protein] N6-lipoyl-L-lysine <-> 2 S-adenosyl-L-methionine + Protein N6-(octanoyl)lysine + 2 a sulfur acceptor  (intracellular)
   Genes: ECSP_0681

6. octanoyl-[acp]:protein N6-octanoyltransferase, EC 2.3.1.181
   apoprotein + octanoyl-[acyl-carrier protein] <-> Protein N6-(octanoyl)lysine + holo-[acyl-carrier protein]  (intracellular)
   Genes: ECSP_0683

Subsystem: Lipoic acid metabolism